One subsystem of AGORA2 Eubacterium limosum KIST612, a genome-scale metabolic model of Eubacterium limosum KIST612, version 2.01: 5 reactions and 4 genes.

1. Dimethylallyltranstransferase, EC 2.5.1.1
   Dimethylallyl diphosphate + Isopentenyl diphosphate → Geranyl diphosphate + Diphosphate  (cytosol)
   Genes: g.3647.peg.2314 and unknown genes

2. Geranyltranstransferase, EC 2.5.1.10
   Geranyl diphosphate + Isopentenyl diphosphate → Farnesyl diphosphate + Diphosphate  (cytosol)
   Genes: (unknown gene and g.3647.peg.2314 and unknown genes or g.3647.peg.2314

3. Farnesyltranstransferase, EC 2.5.1.29
   Farnesyl diphosphate + Isopentenyl diphosphate → 2-trans,6-trans,10-trans-geranylgeranyl diphosphate(3-) + Diphosphate  (cytosol)
   Genes: g.3647.peg.721

4. Farnesyltranstransferase (Trans, Trans, Cis-Geranylgeranyl Diphosphate-Generating), EC 2.5.1.-
   Farnesyl diphosphate + Isopentenyl diphosphate → Diphosphate + trans,trans,cis-Geranylgeranyl diphosphate  (cytosol)
   Genes: g.3647.peg.549

5. (S)-2,3-epoxysqualene synthase, EC 5.4.99.7
   lanosterol → (S)-2,3-epoxysqualene  (cytosol)
   Genes: g.3647.peg.272

Subsystem: Cholesterol metabolism